Pathway: Valine, leucine and isoleucine biosynthesis - Gordonia sp. PS3
KEGG pathway gop00290
Organism: Gordonia sp. PS3 (Prokaryotes > Bacteria > Actinomycetota > Gordonia)
Derived from the reference map by orthology, which does not show that the pathway is active here.
Only part of this genome's gene assignments is listed here.
Class: Metabolism > Amino acid metabolism

[Valine/isoleucine biosynthesis, pyruvate => valine / 2-oxobutanoate => isoleucine (module M00019, complete in this genome)]
1) Pyruvate => (S)-2-Acetolactate. (S)-2-Acetolactate + CO2 <=> 2 Pyruvate (R00226, EC 2.2.1.6). Catalysed by acetolactate synthase I/II/III large subunit: ACE11G_05480; acetolactate synthase I/III small subunit: ilvN (ACE11G_05485).
2) (S)-2-Acetolactate <=> 3-Hydroxy-3-methyl-2-oxobutanoic acid (R05071, EC 1.1.1.86). Catalysed by ketol-acid reductoisomerase: ilvC (ACE11G_05490).
3) 3-Hydroxy-3-methyl-2-oxobutanoic acid <=> (R)-2,3-Dihydroxy-3-methylbutanoate. (R)-2,3-Dihydroxy-3-methylbutanoate + NADP+ <=> 3-Hydroxy-3-methyl-2-oxobutanoic acid + NADPH + H+ (R04440, EC 1.1.1.86). Catalysed by ketol-acid reductoisomerase: ilvC.
- Alternative to steps 2-3: (S)-2-Acetolactate => (R)-2,3-Dihydroxy-3-methylbutanoate. (R)-2,3-Dihydroxy-3-methylbutanoate + NADP+ <=> (S)-2-Acetolactate + NADPH + H+ (R04439, EC 1.1.1.86). Catalysed by ketol-acid reductoisomerase: ilvC.
4) (R)-2,3-Dihydroxy-3-methylbutanoate => 3-Methyl-2-oxobutanoic acid. (R)-2,3-Dihydroxy-3-methylbutanoate <=> 3-Methyl-2-oxobutanoic acid + H2O (R04441, EC 4.2.1.9). Catalysed by dihydroxy-acid dehydratase: ilvD (ACE11G_05465).
5) 3-Methyl-2-oxobutanoic acid => L-Valine. L-Valine + 2-Oxoglutarate <=> 3-Methyl-2-oxobutanoic acid + L-Glutamate (R01214, EC 2.6.1.42). Catalysed by branched-chain amino acid aminotransferase: ACE11G_06775.
6) New starting compound: 2-Oxobutanoate => (S)-2-Aceto-2-hydroxybutanoate. Pyruvate + 2-Oxobutanoate <=> (S)-2-Aceto-2-hydroxybutanoate + CO2 (R08648, EC 2.2.1.6). Catalysed by acetolactate synthase I/II/III large subunit: ACE11G_05480; acetolactate synthase I/III small subunit: ilvN.
7) (S)-2-Aceto-2-hydroxybutanoate <=> (R)-3-Hydroxy-3-methyl-2-oxopentanoate (R05069, EC 1.1.1.86). Catalysed by ketol-acid reductoisomerase: ilvC.
8) (R)-3-Hydroxy-3-methyl-2-oxopentanoate <=> (R)-2,3-Dihydroxy-3-methylpentanoate. (R)-2,3-Dihydroxy-3-methylpentanoate + NADP+ <=> (R)-3-Hydroxy-3-methyl-2-oxopentanoate + NADPH + H+ (R05068, EC 1.1.1.86). Catalysed by ketol-acid reductoisomerase: ilvC.
9) (R)-2,3-Dihydroxy-3-methylpentanoate => (S)-3-Methyl-2-oxopentanoic acid. (R)-2,3-Dihydroxy-3-methylpentanoate <=> (S)-3-Methyl-2-oxopentanoic acid + H2O (R05070, EC 4.2.1.9). Catalysed by dihydroxy-acid dehydratase: ilvD.
10) (S)-3-Methyl-2-oxopentanoic acid => L-Isoleucine. L-Isoleucine + 2-Oxoglutarate <=> (S)-3-Methyl-2-oxopentanoic acid + L-Glutamate (R02199, EC 2.6.1.42). Catalysed by branched-chain amino acid aminotransferase: ACE11G_06775.

[Leucine biosynthesis, 2-oxoisovalerate => 2-oxoisocaproate (module M00432, complete in this genome)]
1) 3-Methyl-2-oxobutanoic acid + Acetyl-CoA => alpha-Isopropylmalate. alpha-Isopropylmalate + CoA <=> Acetyl-CoA + 3-Methyl-2-oxobutanoic acid + H2O (R01213, EC 2.3.3.13). Catalysed by 2-isopropylmalate synthase: leuA (ACE11G_01375), ACE11G_07985.
2) alpha-Isopropylmalate <=> (2R,3S)-3-Isopropylmalate. alpha-Isopropylmalate <=> 2-Isopropylmaleate + H2O (R03968, EC 4.2.1.33). Catalysed by 3-isopropylmalate/(R)-2-methylmalate dehydratase large subunit: leuC (ACE11G_05590); 3-isopropylmalate/(R)-2-methylmalate dehydratase small subunit: leuD (ACE11G_05595). Then: (2R,3S)-3-Isopropylmalate <=> 2-Isopropylmaleate + H2O (R04001, EC 4.2.1.33). Catalysed by 3-isopropylmalate/(R)-2-methylmalate dehydratase large subunit: leuC; 3-isopropylmalate/(R)-2-methylmalate dehydratase small subunit: leuD.
3) (2R,3S)-3-Isopropylmalate => 4-Methyl-2-oxopentanoate. (2R,3S)-3-Isopropylmalate + NAD+ <=> (2S)-2-Isopropyl-3-oxosuccinate + NADH + H+ (R04426, EC 1.1.1.85). Catalysed by 3-isopropylmalate dehydrogenase: ACE11G_05515, ACE11G_07395. Then: 4-Methyl-2-oxopentanoate + CO2 <=> (2S)-2-Isopropyl-3-oxosuccinate (R01652). Non-enzymatic.

[Isoleucine biosynthesis, pyruvate => 2-oxobutanoate (module M00535, partly present)]
1) Pyruvate => (R)-2-Methylmalate. Reaction R07399.
2) (R)-2-Methylmalate => 2-Methylmaleate. (R)-2-Methylmalate <=> 2-Methylmaleate + H2O (R03896, EC 4.2.1.35). Catalysed by 3-isopropylmalate/(R)-2-methylmalate dehydratase large subunit: leuC; 3-isopropylmalate/(R)-2-methylmalate dehydratase small subunit: leuD.
3) 2-Methylmaleate => D-erythro-3-Methylmalate. 2-Methylmaleate + H2O <=> D-erythro-3-Methylmalate (R03898, EC 4.2.1.35). Catalysed by 3-isopropylmalate/(R)-2-methylmalate dehydratase large subunit: leuC; 3-isopropylmalate/(R)-2-methylmalate dehydratase small subunit: leuD.
4) D-erythro-3-Methylmalate => 2-Oxobutanoate. 2-Oxobutanoate + CO2 + NADH + H+ <=> D-erythro-3-Methylmalate + NAD+ (R00994, EC 1.1.1.85). Catalysed by 3-isopropylmalate dehydrogenase: ACE11G_05515, ACE11G_07395.

[Further reactions]
- L-Threonine => 2-Oxobutanoate. L-Threonine <=> 2-Oxobutanoate + Ammonia (R00996, EC 4.3.1.19). Catalysed by threonine dehydratase: ilvA (ACE11G_07150).
- 3-Methyl-2-oxobutanoic acid <=> L-Valine. L-Valine + Pyruvate <=> 3-Methyl-2-oxobutanoic acid + L-Alanine (R01215, EC 2.6.1.66). Catalysed by alanine-synthesizing transaminase: ACE11G_15925.
- L-Leucine <=> 4-Methyl-2-oxopentanoate. L-Leucine + 2-Oxoglutarate <=> 4-Methyl-2-oxopentanoate + L-Glutamate (R01090, EC 2.6.1.42). Catalysed by branched-chain amino acid aminotransferase: ACE11G_06775.

[Modules complete in this genome]
- Valine/isoleucine biosynthesis, pyruvate => valine / 2-oxobutanoate => isoleucine (M00019)
- Isoleucine biosynthesis, threonine => 2-oxobutanoate => isoleucine (M00570)
- Leucine biosynthesis, 2-oxoisovalerate => 2-oxoisocaproate (M00432)
